Pathway: Microbial metabolism in diverse environments - Entomobacter blattae
KEGG pathway ebla01120
Organism: Entomobacter blattae (Prokaryotes > Bacteria > Alphaproteobacteria > Entomobacter)
Genes are placed on KEGG's reference pathway by orthology. The organism may not use every step.
Class: Pathway map

## Pentose phosphate pathway (Pentose phosphate cycle) (module M00004, complete in this genome)
1) beta-D-Glucose 6-phosphate <=> D-Glucono-1,5-lactone 6-phosphate. beta-D-Glucose 6-phosphate + NADP+ <=> D-Glucono-1,5-lactone 6-phosphate + NADPH + H+ (R02736, EC 1.1.1.363, 1.1.1.49). Catalysed by glucose-6-phosphate 1-dehydrogenase: zwf (JGUZn3_01520), zwf2 (JGUZn3_02210). Alternatively: beta-D-Glucose 6-phosphate + NAD+ <=> D-Glucono-1,5-lactone 6-phosphate + NADH + H+ (R10907, EC 1.1.1.363). Catalysed by glucose-6-phosphate 1-dehydrogenase: zwf, zwf2.
2) D-Glucono-1,5-lactone 6-phosphate <=> 6-Phospho-D-gluconate. D-Glucono-1,5-lactone 6-phosphate + H2O <=> 6-Phospho-D-gluconate (R02035, EC 3.1.1.31). Catalysed by 6-phosphogluconolactonase: pgl_1 (JGUZn3_02190); 6-phosphogluconolactonase: pgl_2 (JGUZn3_19330).
3) 6-Phospho-D-gluconate <=> D-Ribulose 5-phosphate. 6-Phospho-D-gluconate + NADP+ <=> D-Ribulose 5-phosphate + CO2 + NADPH + H+ (R01528, EC 1.1.1.44). Catalysed by 6-phosphogluconate dehydrogenase: JGUZn3_02220. Alternatively: 6-Phospho-D-gluconate + NAD+ <=> D-Ribulose 5-phosphate + CO2 + NADH + H+ (R10221, EC 1.1.1.343). Catalysed by 6-phosphogluconate dehydrogenase: JGUZn3_02220.
4) D-Ribulose 5-phosphate <=> D-Xylulose 5-phosphate (R01529, EC 5.1.3.1). Catalysed by ribulose-phosphate 3-epimerase: rpe (JGUZn3_08890).
5) From the product of step 3: D-Ribulose 5-phosphate <=> D-Ribose 5-phosphate. D-Ribose 5-phosphate <=> D-Ribulose 5-phosphate (R01056, EC 5.3.1.6). Catalysed by ribose 5-phosphate isomerase A: rpiA (JGUZn3_02180); ribose 5-phosphate isomerase B: rpiB (JGUZn3_20250).
6) D-Ribose 5-phosphate + D-Xylulose 5-phosphate <=> Sedoheptulose 7-phosphate + D-Glyceraldehyde 3-phosphate. Sedoheptulose 7-phosphate + D-Glyceraldehyde 3-phosphate <=> D-Ribose 5-phosphate + D-Xylulose 5-phosphate (R01641, EC 2.2.1.1). Catalysed by transketolase: tkt (JGUZn3_02240).
7) Sedoheptulose 7-phosphate + D-Glyceraldehyde 3-phosphate <=> D-Erythrose 4-phosphate + D-Fructose 6-phosphate (R08575, EC 2.2.1.2). Catalysed by transaldolase / glucose-6-phosphate isomerase: tal (JGUZn3_02230).
8) D-Erythrose 4-phosphate + D-Xylulose 5-phosphate <=> D-Fructose 6-phosphate + D-Glyceraldehyde 3-phosphate. D-Fructose 6-phosphate + D-Glyceraldehyde 3-phosphate <=> D-Erythrose 4-phosphate + D-Xylulose 5-phosphate (R01067, EC 2.2.1.1). Catalysed by transketolase: tkt.
9) D-Fructose 6-phosphate <=> alpha-D-Glucose 6-phosphate. alpha-D-Glucose 6-phosphate <=> D-Fructose 6-phosphate (R13199, EC 5.3.1.9). Catalysed by transaldolase / glucose-6-phosphate isomerase: tal.
10) alpha-D-Glucose 6-phosphate <=> beta-D-Glucose 6-phosphate (R02739, EC 5.3.1.9). Catalysed by transaldolase / glucose-6-phosphate isomerase: tal.

## Assimilatory sulfate reduction, sulfate => H2S (module M00176, complete in this genome)
1) Sulfate <=> Adenylyl sulfate. ATP + Sulfate <=> Diphosphate + Adenylyl sulfate (R00529, EC 2.7.7.4). Catalysed by bifunctional enzyme CysN/CysC: cysNC (JGUZn3_20090); sulfate adenylyltransferase subunit 2: cysD (JGUZn3_20080).
2) Adenylyl sulfate <=> 3'-Phosphoadenylyl sulfate. ATP + Adenylyl sulfate <=> ADP + 3'-Phosphoadenylyl sulfate (R00509, EC 2.7.1.25). Catalysed by bifunctional enzyme CysN/CysC: cysNC.
3) 3'-Phosphoadenylyl sulfate <=> Sulfite. Thioredoxin + 3'-Phosphoadenylyl sulfate <=> Thioredoxin disulfide + Sulfite + Adenosine 3',5'-bisphosphate (R02021, EC 1.8.4.8). Catalysed by phosphoadenosine phosphosulfate reductase: cysH (JGUZn3_20070).
4) Sulfite <=> Hydrogen sulfide. Hydrogen sulfide + 3 NADP+ + 3 H2O <=> Sulfite + 3 NADPH + 3 H+ (R00858, EC 1.8.1.2). Catalysed by sulfite reductase (NADPH) flavoprotein alpha-component: napA_1 (JGUZn3_07730); sulfite reductase (NADPH) hemoprotein beta-component: sir (JGUZn3_20150).

## Dissimilatory nitrate reduction, nitrate => ammonia (module M00530, complete in this genome)
1) Nitrate <=> Nitrite. Nitrite + Acceptor + H2O <=> Nitrate + Reduced acceptor (R00798, EC 1.7.99.-). Catalysed by nitrate reductase / nitrite oxidoreductase, alpha subunit: narG (JGUZn3_09520); nitrate reductase / nitrite oxidoreductase, beta subunit: narH (JGUZn3_09510); nitrate reductase gamma subunit: narI (JGUZn3_09490). Alternatively: Nitrate + Hydroquinone <=> Nitrite + Quinone + H2O (R09497, EC 1.7.5.1). Catalysed by nitrate reductase / nitrite oxidoreductase, alpha subunit: narG; nitrate reductase / nitrite oxidoreductase, beta subunit: narH; nitrate reductase gamma subunit: narI.
2) Nitrite <=> Ammonia. Ammonia + 3 NAD+ + 2 H2O <=> Nitrite + 3 NADH + 3 H+ (R00787, EC 1.7.1.15). Catalysed by nitrite reductase (NADH) large subunit: nasD (JGUZn3_05130).

## Phosphate acetyltransferase-acetate kinase pathway, acetyl-CoA => acetate (module M00579, complete in this genome)
1) Acetyl-CoA <=> Acetyl phosphate. Acetyl-CoA + Orthophosphate <=> CoA + Acetyl phosphate (R00230, EC 2.3.1.8). Catalysed by phosphate acetyltransferase: pta (JGUZn3_01930).
2) Acetyl phosphate <=> Acetate. ATP + Acetate <=> ADP + Acetyl phosphate (R00315, EC 2.7.2.1). Catalysed by acetate kinase: ackA (JGUZn3_15300).

## Reductive pentose phosphate cycle (Calvin cycle) (module M00165, partly present)
1) CO2 + D-Ribulose 1,5-bisphosphate <=> 3-Phospho-D-glycerate. Reaction R00024. No gene is listed for this step.
2) 3-Phospho-D-glycerate <=> 3-Phospho-D-glyceroyl phosphate. ATP + 3-Phospho-D-glycerate <=> ADP + 3-Phospho-D-glyceroyl phosphate (R01512, EC 2.7.2.3). Catalysed by phosphoglycerate kinase: pgk (JGUZn3_06730).
3) 3-Phospho-D-glyceroyl phosphate <=> D-Glyceraldehyde 3-phosphate. D-Glyceraldehyde 3-phosphate + Orthophosphate + NAD+ <=> 3-Phospho-D-glyceroyl phosphate + NADH + H+ (R01061, EC 1.2.1.12). Catalysed by glyceraldehyde 3-phosphate dehydrogenase (phosphorylating): gap (JGUZn3_06740).
4) D-Glyceraldehyde 3-phosphate <=> Glycerone phosphate (R01015, EC 5.3.1.1). Catalysed by triosephosphate isomerase (TIM): tpiA (JGUZn3_14900).
5) D-Glyceraldehyde 3-phosphate + Glycerone phosphate <=> D-Fructose 1,6-bisphosphate. D-Fructose 1,6-bisphosphate <=> Glycerone phosphate + D-Glyceraldehyde 3-phosphate (R01068, EC 4.1.2.13). Catalysed by fructose-bisphosphate aldolase, class I: fbaB (JGUZn3_18090).
6) D-Fructose 1,6-bisphosphate <=> D-Fructose 6-phosphate. Reaction R00762. No gene is listed for this step.
7) D-Fructose 6-phosphate + D-Glyceraldehyde 3-phosphate <=> D-Erythrose 4-phosphate + D-Xylulose 5-phosphate. Reaction R01067 (tkt), as in step 8 of module M00004.
8) D-Erythrose 4-phosphate + Glycerone phosphate <=> Sedoheptulose 1,7-bisphosphate. Sedoheptulose 1,7-bisphosphate <=> Glycerone phosphate + D-Erythrose 4-phosphate (R01829, EC 4.1.2.13). Catalysed by fructose-bisphosphate aldolase, class I: fbaB.
9) From the product of step 7: D-Erythrose 4-phosphate + D-Fructose 6-phosphate <=> Sedoheptulose 7-phosphate + D-Glyceraldehyde 3-phosphate. Reaction R08575 (tal), as in step 7 of module M00004.
10) From the product of step 8: Sedoheptulose 1,7-bisphosphate <=> Sedoheptulose 7-phosphate. Reaction R01845. No gene is listed for this step.
11) Sedoheptulose 7-phosphate + D-Glyceraldehyde 3-phosphate <=> D-Ribose 5-phosphate + D-Xylulose 5-phosphate. Reaction R01641 (tkt), as in step 6 of module M00004.
12) D-Ribose 5-phosphate <=> D-Ribulose 5-phosphate. Reaction R01056 (rpiA, rpiB), as in step 5 of module M00004.
13) From the product of step 11: D-Xylulose 5-phosphate <=> D-Ribulose 5-phosphate. Reaction R01529 (rpe), as in step 4 of module M00004.
14) D-Ribulose 5-phosphate <=> D-Ribulose 1,5-bisphosphate. Reaction R01523. No gene is listed for this step.

## C4-dicarboxylic acid cycle, NADP - malic enzyme type (module M00172, partly present)
1) Phosphoenolpyruvate <=> Oxaloacetate. Orthophosphate + Oxaloacetate <=> H2O + Phosphoenolpyruvate + CO2 (R00345, EC 4.1.1.31). Catalysed by phosphoenolpyruvate carboxylase: ppc (JGUZn3_16380).
2) Oxaloacetate <=> (S)-Malate. Reaction R00343. No gene is listed for this step.
3) (S)-Malate <=> Pyruvate + CO2. (S)-Malate + NADP+ <=> Pyruvate + CO2 + NADPH + H+ (R00216, EC 1.1.1.40). Catalysed by malate dehydrogenase (oxaloacetate-decarboxylating)(NADP+): maeB (JGUZn3_19360).
4) Pyruvate <=> Phosphoenolpyruvate. Reaction R00206. No gene is listed for this step.

## Further reactions
* Acetyl-CoA <=> Malonyl-CoA. ATP + Acetyl-CoA + HCO3- <=> ADP + Orthophosphate + Malonyl-CoA (R00742, EC 6.4.1.2). Catalysed by acetyl-CoA carboxylase, biotin carboxylase subunit: accC (JGUZn3_08480); acetyl-CoA carboxylase carboxyl transferase subunit alpha: accA (JGUZn3_23580); acetyl-CoA carboxylase carboxyl transferase subunit beta: accD (JGUZn3_05040); acetyl-CoA carboxylase biotin carboxyl carrier protein: accB (JGUZn3_08470).
* Acetaldehyde <=> Acetyl-CoA. Acetaldehyde + CoA + NAD+ <=> Acetyl-CoA + NADH + H+ (R00228, EC 1.2.1.10). Catalysed by acetaldehyde dehydrogenase (acetylating): adhE (JGUZn3_01940).
* Isocitrate <=> cis-Aconitate. Isocitrate <=> cis-Aconitate + H2O (R01900, EC 4.2.1.3). Catalysed by aconitate hydratase A / 2-methylisocitrate dehydratase: acn (JGUZn3_04640).
* cis-Aconitate <=> Citrate. Citrate <=> cis-Aconitate + H2O (R01325, EC 4.2.1.3). Catalysed by aconitate hydratase A / 2-methylisocitrate dehydratase: acn.
* Oxaloacetate + Acetyl-CoA <=> Citrate. Citrate + CoA <=> Acetyl-CoA + H2O + Oxaloacetate (R00351, EC 2.3.3.1). Catalysed by citrate synthase: aarA (JGUZn3_00890).
* 2-Oxoglutarate <=> L-Glutamate. L-Glutamate + NADP+ + H2O <=> 2-Oxoglutarate + Ammonia + NADPH + H+ (R00248, EC 1.4.1.13). Catalysed by glutamate synthase (NADPH) large chain: gltB_2 (JGUZn3_15980); glutamate synthase (NADPH) small chain: gltD (JGUZn3_15970).
* 5-Oxopentanoate <=> Glutarate. 5-Oxopentanoate + NAD+ + H2O <=> Glutarate + NADH + H+ (R02401, EC 1.2.1.20). Catalysed by succinate-semialdehyde dehydrogenase / glutarate-semialdehyde dehydrogenase: gabD1_1 (JGUZn3_07830).
* Glycine <=> L-Serine. 5,10-Methylenetetrahydrofolate + Glycine + H2O <=> Tetrahydrofolate + L-Serine (R00945, EC 2.1.2.1). Catalysed by glycine hydroxymethyltransferase: glyA2 (JGUZn3_16990).
* 2-Phospho-D-glycerate <=> Phosphoenolpyruvate. 2-Phospho-D-glycerate <=> Phosphoenolpyruvate + H2O (R00658, EC 4.2.1.11). Catalysed by enolase 1/2/3: eno (JGUZn3_14860).
* 10-Formyltetrahydrofolate <=> 5,10-Methenyltetrahydrofolate. 5,10-Methenyltetrahydrofolate + H2O <=> 10-Formyltetrahydrofolate + H+ (R01655, EC 3.5.4.9). Catalysed by methylenetetrahydrofolate dehydrogenase (NADP+) / methenyltetrahydrofolate cyclohydrolase: folD (JGUZn3_03940).
* 5,10-Methenyltetrahydrofolate <=> 5,10-Methylenetetrahydrofolate. 5,10-Methylenetetrahydrofolate + NADP+ <=> 5,10-Methenyltetrahydrofolate + NADPH (R01220, EC 1.5.1.5). Catalysed by methylenetetrahydrofolate dehydrogenase (NADP+) / methenyltetrahydrofolate cyclohydrolase: folD.
* D-Galactonate <=> 2-Dehydro-3-deoxy-D-galactonate. D-Galactonate <=> 2-Dehydro-3-deoxy-D-galactonate + H2O (R03033, EC 4.2.1.6). Catalysed by galactonate dehydratase: dgoD (JGUZn3_10850).
* L-Aspartate <=> 4-Phospho-L-aspartate. ATP + L-Aspartate <=> ADP + 4-Phospho-L-aspartate (R00480, EC 2.7.2.4). Catalysed by aspartate kinase: JGUZn3_19220.
* 4-Phospho-L-aspartate <=> L-Aspartate 4-semialdehyde. L-Aspartate 4-semialdehyde + Orthophosphate + NADP+ <=> 4-Phospho-L-aspartate + NADPH + H+ (R02291, EC 1.2.1.11). Catalysed by aspartate-semialdehyde dehydrogenase: asd2 (JGUZn3_04320).
* (Z)-But-2-ene-1,2,3-tricarboxylate <=> (2S,3R)-3-Hydroxybutane-1,2,3-tricarboxylate. (2S,3R)-3-Hydroxybutane-1,2,3-tricarboxylate <=> (Z)-But-2-ene-1,2,3-tricarboxylate + H2O (R04425, EC 4.2.1.99). Catalysed by aconitate hydratase A / 2-methylisocitrate dehydratase: acn.
* Succinate <=> Succinyl-CoA. Succinyl-CoA + Acetate <=> Acetyl-CoA + Succinate (R10343, EC 2.8.3.18). Catalysed by succinyl-CoA:acetate CoA-transferase: JGUZn3_00860.
* Pyruvate <=> Phosphoenolpyruvate. ATP + Pyruvate <=> ADP + Phosphoenolpyruvate (R00200, EC 2.7.1.40). Catalysed by pyruvate kinase: ttuE (JGUZn3_04170).
* Pyruvate <=> Acetyl-CoA. Pyruvate + CoA + NAD+ <=> Acetyl-CoA + CO2 + NADH + H+ (R00209, EC 1.2.1.104). Catalysed by dihydrolipoyl dehydrogenase: sthA (JGUZn3_04280).
* Pyruvate + Succinate semialdehyde <=> 2,4-Dihydroxyhept-2-enedioate. Succinate semialdehyde + Pyruvate <=> 2,4-Dihydroxyhept-2-enedioate (R01647, EC 4.1.2.52). Catalysed by 4-hydroxy-2-oxoheptanedioate aldolase: JGUZn3_20310.
* Succinate semialdehyde <=> Succinate. Succinate semialdehyde + NAD+ + H2O <=> Succinate + NADH + H+ (R00713, EC 1.2.1.16). Catalysed by succinate-semialdehyde dehydrogenase / glutarate-semialdehyde dehydrogenase: gabD1_1.
* Succinate semialdehyde <=> Succinate. Succinate semialdehyde + NADP+ + H2O <=> Succinate + NADPH + H+ (R00714, EC 1.2.1.16, 1.2.1.79). Catalysed by succinate-semialdehyde dehydrogenase / glutarate-semialdehyde dehydrogenase: gabD1_1.
* L-Glutamate <=> L-Glutamine. 2 L-Glutamate + NADP+ <=> L-Glutamine + 2-Oxoglutarate + NADPH + H+ (R00114, EC 1.4.1.13). Catalysed by glutamate synthase (NADPH) large chain: gltB_2; glutamate synthase (NADPH) small chain: gltD.
* 2-Oxoglutarate <=> Succinyl-CoA. 2-Oxoglutarate + CoA + NAD+ <=> Succinyl-CoA + CO2 + NADH + H+ (R08549, EC 1.2.1.105). Catalysed by 2-oxoglutarate dehydrogenase E1 component: sucA (JGUZn3_04300); dihydrolipoyl dehydrogenase: sthA; 2-oxoglutarate dehydrogenase E2 component (dihydrolipoamide succinyltransferase): sucB (JGUZn3_04290).
* L-Glutamate <=> L-Glutamyl-tRNA(Glu). tRNA(Glu) + L-Glutamate + ATP <=> L-Glutamyl-tRNA(Glu) + Diphosphate + AMP (R05578, EC 6.1.1.17). Catalysed by glutamyl-tRNA synthetase: gltX1 (JGUZn3_22700), gltX (JGUZn3_22960).
* 5-Aminolevulinate <=> Porphobilinogen. 2 5-Aminolevulinate <=> Porphobilinogen + 2 H2O (R00036, EC 4.2.1.24). Catalysed by porphobilinogen synthase: hemB (JGUZn3_17010).
* Porphobilinogen <=> Hydroxymethylbilane. 4 Porphobilinogen + H2O <=> Hydroxymethylbilane + 4 Ammonia (R00084, EC 2.5.1.61). Catalysed by hydroxymethylbilane synthase: hemC (JGUZn3_12850).
* Hydroxymethylbilane <=> Uroporphyrinogen III. Hydroxymethylbilane <=> Uroporphyrinogen III + H2O (R03165, EC 4.2.1.75). Catalysed by uroporphyrinogen-III synthase: JGUZn3_12860.
* Uroporphyrinogen III <=> Precorrin 2. 2 S-Adenosyl-L-methionine + Uroporphyrinogen III <=> 2 S-Adenosyl-L-homocysteine + Precorrin 2 (R03194, EC 2.1.1.107). Catalysed by uroporphyrin-III C-methyltransferase / precorrin-2 dehydrogenase / sirohydrochlorin ferrochelatase: cysG (JGUZn3_05140).
* Precorrin 2 <=> Sirohydrochlorin. Precorrin 2 + NAD+ <=> Sirohydrochlorin + NADH + H+ (R03947, EC 1.3.1.76). Catalysed by uroporphyrin-III C-methyltransferase / precorrin-2 dehydrogenase / sirohydrochlorin ferrochelatase: cysG.
* Isocitrate <=> 2-Oxoglutarate. Isocitrate + NAD+ <=> 2-Oxoglutarate + CO2 + NADH + H+ (R00709, EC 1.1.1.41). Catalysed by isocitrate dehydrogenase (NAD+): icd (JGUZn3_14370).
* 3-Phospho-D-glycerate <=> 3-Phosphonooxypyruvate. 3-Phospho-D-glycerate + NAD+ <=> 3-Phosphonooxypyruvate + NADH + H+ (R01513, EC 1.1.1.95). Catalysed by D-3-phosphoglycerate dehydrogenase / 2-oxoglutarate reductase: serA (JGUZn3_15220).
* D-Fructose 6-phosphate <=> D-Erythrose 4-phosphate. D-Fructose 6-phosphate + Orthophosphate <=> Acetyl phosphate + D-Erythrose 4-phosphate + H2O (R00761, EC 4.1.2.22). Catalysed by xylulose-5-phosphate/fructose-6-phosphate phosphoketolase: xpkA (JGUZn3_15310).
* D-Ribose 5-phosphate <=> 5-Phospho-alpha-D-ribose 1-diphosphate. ATP + D-Ribose 5-phosphate <=> AMP + 5-Phospho-alpha-D-ribose 1-diphosphate (R01049, EC 2.7.6.1). Catalysed by ribose-phosphate pyrophosphokinase: prs (JGUZn3_07110).
* L-Serine <=> O-Acetyl-L-serine. L-Serine + Acetyl-CoA <=> O-Acetyl-L-serine + CoA (R00586, EC 2.3.1.30). Catalysed by serine O-acetyltransferase: cysE (JGUZn3_09350).
* Hydrogen sulfide + O-Acetyl-L-serine <=> Acetate + L-Cysteine. O-Acetyl-L-serine + Hydrogen sulfide <=> L-Cysteine + Acetate (R00897, EC 2.5.1.47). Catalysed by cysteine synthase: cysK1 (JGUZn3_23050).
* L-Serine <=> 5,10-Methylenetetrahydromethanopterin. L-Serine + 5,6,7,8-Tetrahydromethanopterin <=> 5,10-Methylenetetrahydromethanopterin + Glycine + H2O (R09099, EC 2.1.2.1). Catalysed by glycine hydroxymethyltransferase: glyA2.
* 2-Phospho-D-glycerate <=> 3-Phospho-D-glycerate (R01518, EC 5.4.2.11). Catalysed by 2,3-bisphosphoglycerate-dependent phosphoglycerate mutase: gpmA_1 (JGUZn3_01150).
* alpha-D-Glucose 6-phosphate <=> beta-D-Fructose 6-phosphate (R02740, EC 5.3.1.9). Catalysed by transaldolase / glucose-6-phosphate isomerase: tal.
* Formate <=> CO2. Formate + NAD+ <=> H+ + CO2 + NADH (R00519, EC 1.17.1.9). Catalysed by formate dehydrogenase major subunit: napA_2 (JGUZn3_17170); formate dehydrogenase iron-sulfur subunit: fdhB1 (JGUZn3_17180); formate dehydrogenase subunit gamma: JGUZn3_17190.
* S-(Hydroxymethyl)glutathione <=> S-Formylglutathione. S-(Hydroxymethyl)glutathione + NAD+ <=> S-Formylglutathione + NADH + H+ (R06983, EC 1.1.1.284). Catalysed by S-(hydroxymethyl)glutathione dehydrogenase / alcohol dehydrogenase: flhA (JGUZn3_18500).
* S-Formylglutathione <=> Formate. S-Formylglutathione + H2O <=> Formate + Glutathione (R00527, EC 3.1.2.12). Catalysed by S-formylglutathione hydrolase: JGUZn3_18490.
* D-Gluconic acid <=> 6-Phospho-D-gluconate. ATP + D-Gluconic acid <=> ADP + 6-Phospho-D-gluconate (R01737, EC 2.7.1.12). Catalysed by gluconokinase: JGUZn3_02170, JGUZn3_11260.
* L-Aspartate 4-semialdehyde <=> (2S,4S)-4-Hydroxy-2,3,4,5-tetrahydrodipicolinate. L-Aspartate 4-semialdehyde + Pyruvate <=> (2S,4S)-4-Hydroxy-2,3,4,5-tetrahydrodipicolinate + H2O (R10147, EC 4.3.3.7). Catalysed by 4-hydroxy-tetrahydrodipicolinate synthase: dapA (JGUZn3_15270).
* Xanthine <=> Urate. Xanthine + NAD+ + H2O <=> Urate + NADH + H+ (R02103, EC 1.17.1.4). Catalysed by xanthine dehydrogenase small subunit: JGUZn3_21300; xanthine dehydrogenase large subunit: xdhA (JGUZn3_21290).
* (S)-Allantoin <=> Allantoate. (S)-Allantoin + H2O <=> Allantoate (R02425, EC 3.5.2.5). Catalysed by allantoinase: JGUZn3_21360.
* Urea <=> HCO3- + Ammonia. Urea + 2 H2O <=> HCO3- + 2 Ammonia (R13420, EC 3.5.1.5). Catalysed by urease subunit alpha: ureC (JGUZn3_07720); urease subunit gamma/beta: ureA (JGUZn3_07710).
* Ammonia <=> L-Glutamine. ATP + L-Glutamate + Ammonia <=> ADP + Orthophosphate + L-Glutamine (R00253, EC 6.3.1.2). Catalysed by glutamine synthetase: glnA (JGUZn3_17980).
* Allantoate <=> (S)-Ureidoglycine. Allantoate + H2O <=> (S)-Ureidoglycine + Ammonia + CO2 (R02423, EC 3.5.3.9). Catalysed by allantoate deiminase: hyuC (JGUZn3_21340).
* Urate <=> 5-Hydroxyisourate. Urate + NADH + H+ + Oxygen <=> 5-Hydroxyisourate + NAD+ + H2O (R09514, EC 1.14.13.113). Catalysed by FAD-dependent urate hydroxylase: hpyO (JGUZn3_21310).
* 3'-Phosphoadenylyl sulfate <=> Adenylyl sulfate. 3'-Phosphoadenylyl sulfate + H2O <=> Adenylyl sulfate + Orthophosphate (R00508, EC 3.1.3.7). Catalysed by 3'(2'), 5'-bisphosphate nucleotidase: JGUZn3_24160.
* O-Succinyl-L-homoserine + Hydrogen sulfide <=> L-Homocysteine + Succinate (R01288, EC 2.5.1.-). Catalysed by O-succinylhomoserine sulfhydrylase: metZ (JGUZn3_20060).
* D-Glucose 1-phosphate <=> UDP-glucose. UTP + D-Glucose 1-phosphate <=> Diphosphate + UDP-glucose (R00289, EC 2.7.7.9). Catalysed by UTP--glucose-1-phosphate uridylyltransferase: gtaB (JGUZn3_19350).
* UDP-glucose <=> UDP-glucuronate. UDP-glucose + H2O + 2 NAD+ <=> UDP-glucuronate + 2 NADH + 2 H+ (R00286, EC 1.1.1.22). Catalysed by UDPglucose 6-dehydrogenase: rkpK (JGUZn3_08590).
* O-Phospho-L-serine <=> L-Serine. O-Phospho-L-serine + H2O <=> L-Serine + Orthophosphate (R00582, EC 3.1.3.3). Catalysed by phosphoserine phosphatase: JGUZn3_11300.
* (R)-Lactate <=> Pyruvate. (R)-Lactate + NAD+ <=> Pyruvate + NADH + H+ (R00704, EC 1.1.1.28). Catalysed by D-lactate dehydrogenase (quinone): dld (JGUZn3_17730).
* Ethanol <=> Acetaldehyde. Ethanol + NADP+ <=> Acetaldehyde + NADPH + H+ (R00746, EC 1.1.1.2). Catalysed by alcohol dehydrogenase (NADP+): adhc1 (JGUZn3_24000).
* Ethanol <=> Acetaldehyde. Ethanol + NAD+ <=> Acetaldehyde + NADH + H+ (R00754, EC 1.1.1.1). Catalysed by S-(hydroxymethyl)glutathione dehydrogenase / alcohol dehydrogenase: flhA; alcohol dehydrogenase: adhB (JGUZn3_18720).
* D-Fructose 1-phosphate <=> Glycerone phosphate. D-Fructose 1-phosphate <=> Glycerone phosphate + D-Glyceraldehyde (R02568, EC 4.1.2.13). Catalysed by fructose-bisphosphate aldolase, class I: fbaB.
* alpha-D-Glucose <=> beta-D-Glucose (R01602, EC 5.1.3.3). Catalysed by aldose 1-epimerase: mro (JGUZn3_09860), yphB (JGUZn3_12600).
* D-Glucono-1,5-lactone <=> D-Gluconic acid. D-Glucono-1,5-lactone + H2O <=> D-Gluconic acid (R01519, EC 3.1.1.17). Catalysed by gluconolactonase: JGUZn3_13680.
* beta-D-Glucose <=> beta-D-Glucose 6-phosphate. ATP + beta-D-Glucose <=> ADP + beta-D-Glucose 6-phosphate (R01600, EC 2.7.1.2). Catalysed by glucokinase: glk (JGUZn3_08920).
* alpha-D-Glucose <=> alpha-D-Glucose 6-phosphate. ATP + alpha-D-Glucose <=> ADP + alpha-D-Glucose 6-phosphate (R01786, EC 2.7.1.2). Catalysed by glucokinase: glk.
* Butanal <=> Butanoyl-CoA. Butanal + CoA + NAD+ <=> Butanoyl-CoA + NADH + H+ (R01172, EC 1.2.1.10). Catalysed by acetaldehyde dehydrogenase (acetylating): adhE.
* Pyridoxine <=> Pyridoxal. Pyridoxine + NADP+ <=> Pyridoxal + NADPH + H+ (R01708, EC 1.1.1.65). Catalysed by pyridoxine 4-dehydrogenase: pdxI_1 (JGUZn3_02820), pdxI_2 (JGUZn3_11020).
* Pyridoxamine <=> Pyridoxal. Pyridoxamine + H2O + Oxygen <=> Pyridoxal + Ammonia + Hydrogen peroxide (R01710, EC 1.4.3.5). Catalysed by pyridoxamine 5'-phosphate oxidase: pdxH (JGUZn3_08130).
* Pyridoxine <=> Pyridoxal. Pyridoxine + Oxygen <=> Pyridoxal + Hydrogen peroxide (R01711, EC 1.4.3.5). Catalysed by pyridoxamine 5'-phosphate oxidase: pdxH.
* L-Homoserine <=> O-Phospho-L-homoserine. ATP + L-Homoserine <=> ADP + O-Phospho-L-homoserine (R01771, EC 2.7.1.39). Catalysed by homoserine kinase type II: thrB (JGUZn3_00810).
* O-Phospho-L-homoserine <=> L-Threonine. O-Phospho-L-homoserine + H2O <=> L-Threonine + Orthophosphate (R01466, EC 4.2.3.1). Catalysed by threonine synthase: thrC (JGUZn3_12740).
* L-Homoserine <=> L-Aspartate 4-semialdehyde. L-Homoserine + NAD+ <=> L-Aspartate 4-semialdehyde + NADH + H+ (R01773, EC 1.1.1.3). Catalysed by homoserine dehydrogenase: hom (JGUZn3_20710).
* L-Homoserine <=> L-Aspartate 4-semialdehyde. L-Homoserine + NADP+ <=> L-Aspartate 4-semialdehyde + NADPH + H+ (R01775, EC 1.1.1.3). Catalysed by homoserine dehydrogenase: hom.
* L-Homoserine <=> O-Succinyl-L-homoserine. Succinyl-CoA + L-Homoserine <=> CoA + O-Succinyl-L-homoserine (R01777, EC 2.3.1.46). Catalysed by homoserine O-acetyltransferase/O-succinyltransferase: metXA (JGUZn3_15950).
* epsilon-Caprolactone <=> 6-Hydroxyhexanoic acid. epsilon-Caprolactone + H2O <=> 6-Hydroxyhexanoic acid (R03751, EC 3.1.1.17). Catalysed by gluconolactonase: JGUZn3_13680.
* N-Succinyl-LL-2,6-diaminoheptanedioate <=> LL-2,6-Diaminoheptanedioate. N-Succinyl-LL-2,6-diaminoheptanedioate + H2O <=> Succinate + LL-2,6-Diaminoheptanedioate (R02734, EC 3.5.1.18). Catalysed by succinyl-diaminopimelate desuccinylase: dapE (JGUZn3_15630).
* LL-2,6-Diaminoheptanedioate <=> meso-2,6-Diaminoheptanedioate (R02735, EC 5.1.1.7). Catalysed by diaminopimelate epimerase: dapF (JGUZn3_06670).
* meso-2,6-Diaminoheptanedioate <=> L-Lysine. meso-2,6-Diaminoheptanedioate <=> L-Lysine + CO2 (R00451, EC 4.1.1.20). Catalysed by diaminopimelate decarboxylase: lysA (JGUZn3_13400), btrK (JGUZn3_20320).
* D-Allose 6-phosphate <=> D-Allulose 6-phosphate (R09030, EC 5.3.1.6). Catalysed by ribose 5-phosphate isomerase B: rpiB.
* O-Phospho-L-serine <=> 3-Phosphonooxypyruvate. O-Phospho-L-serine + 2-Oxoglutarate <=> 3-Phosphonooxypyruvate + L-Glutamate (R04173, EC 2.6.1.52). Catalysed by phosphoserine aminotransferase: serC (JGUZn3_17860).
* 2,3,4,5-Tetrahydrodipicolinate <=> (2S,4S)-4-Hydroxy-2,3,4,5-tetrahydrodipicolinate. 2,3,4,5-Tetrahydrodipicolinate + NAD+ + H2O <=> (2S,4S)-4-Hydroxy-2,3,4,5-tetrahydrodipicolinate + NADH + H+ (R04198, EC 1.17.1.8). Catalysed by 4-hydroxy-tetrahydrodipicolinate reductase: dapB (JGUZn3_05540).
* 2,3,4,5-Tetrahydrodipicolinate <=> (2S,4S)-4-Hydroxy-2,3,4,5-tetrahydrodipicolinate. 2,3,4,5-Tetrahydrodipicolinate + NADP+ + H2O <=> (2S,4S)-4-Hydroxy-2,3,4,5-tetrahydrodipicolinate + NADPH + H+ (R04199, EC 1.17.1.8). Catalysed by 4-hydroxy-tetrahydrodipicolinate reductase: dapB.
* Protoanemonin <=> cis-Acetylacrylate. Protoanemonin + H2O <=> cis-Acetylacrylate (R05510, EC 3.1.1.45). Catalysed by carboxymethylenebutenolidase: clcD_1 (JGUZn3_04750), clcD_2 (JGUZn3_13030).
* 2,3,4,5-Tetrahydrodipicolinate <=> N-Succinyl-2-L-amino-6-oxoheptanedioate. Succinyl-CoA + 2,3,4,5-Tetrahydrodipicolinate + H2O <=> CoA + N-Succinyl-2-L-amino-6-oxoheptanedioate (R04365, EC 2.3.1.117). Catalysed by 2,3,4,5-tetrahydropyridine-2,6-dicarboxylate N-succinyltransferase: dapD (JGUZn3_15620).
* N-Succinyl-LL-2,6-diaminoheptanedioate <=> N-Succinyl-2-L-amino-6-oxoheptanedioate. N-Succinyl-LL-2,6-diaminoheptanedioate + 2-Oxoglutarate <=> N-Succinyl-2-L-amino-6-oxoheptanedioate + L-Glutamate (R04475, EC 2.6.1.17). Catalysed by acetylornithine/N-succinyldiaminopimelate aminotransferase: argD (JGUZn3_23210).
* cis-4-Carboxymethylenebut-2-en-4-olide <=> 2-Maleylacetate. cis-4-Carboxymethylenebut-2-en-4-olide + H2O <=> 2-Maleylacetate (R03893, EC 3.1.1.45). Catalysed by carboxymethylenebutenolidase: clcD_1, clcD_2.
* trans-3-Chloro-2-propene-1-ol <=> trans-3-Chloroallyl aldehyde. trans-3-Chloro-2-propene-1-ol + NAD+ <=> trans-3-Chloroallyl aldehyde + NADH + H+ (R05233, EC 1.1.1.1). Catalysed by S-(hydroxymethyl)glutathione dehydrogenase / alcohol dehydrogenase: flhA; alcohol dehydrogenase: adhB.
* cis-3-Chloro-2-propene-1-ol <=> cis-3-Chloroallyl aldehyde. cis-3-Chloro-2-propene-1-ol + NAD+ <=> cis-3-Chloroallyl aldehyde + NADH + H+ (R05234, EC 1.1.1.1). Catalysed by S-(hydroxymethyl)glutathione dehydrogenase / alcohol dehydrogenase: flhA; alcohol dehydrogenase: adhB.
* cis-2-Chloro-4-carboxymethylenebut-2-en-1,4-olide <=> 2-Chloromaleylacetate. cis-2-Chloro-4-carboxymethylenebut-2-en-1,4-olide + H2O <=> 2-Chloromaleylacetate (R05511, EC 3.1.1.45). Catalysed by carboxymethylenebutenolidase: clcD_1, clcD_2.
* trans-4-Carboxymethylenebut-2-en-4-olide <=> 2-Maleylacetate. trans-4-Carboxymethylenebut-2-en-4-olide + H2O <=> 2-Maleylacetate (R06838, EC 3.1.1.45). Catalysed by carboxymethylenebutenolidase: clcD_1, clcD_2.
* 2,5-Dichloro-carboxymethylenebut-2-en-4-olide <=> 2,5-Dichloro-4-oxohex-2-enedioate. 2,5-Dichloro-carboxymethylenebut-2-en-4-olide + H2O <=> 2,5-Dichloro-4-oxohex-2-enedioate (R06835, EC 3.1.1.45). Catalysed by carboxymethylenebutenolidase: clcD_1, clcD_2.
* 1-Hydroxymethylnaphthalene <=> 1-Naphthaldehyde. 1-Hydroxymethylnaphthalene + NAD+ <=> 1-Naphthaldehyde + NADH + H+ (R06917, EC 1.1.1.1). Catalysed by S-(hydroxymethyl)glutathione dehydrogenase / alcohol dehydrogenase: flhA; alcohol dehydrogenase: adhB.
* (2-Naphthyl)methanol <=> 2-Naphthaldehyde. (2-Naphthyl)methanol + NAD+ <=> 2-Naphthaldehyde + NADH + H+ (R06927, EC 1.1.1.1). Catalysed by S-(hydroxymethyl)glutathione dehydrogenase / alcohol dehydrogenase: flhA; alcohol dehydrogenase: adhB.
* Trinitrotoluene <=> 4-Hydroxylamino-2,6-dinitrotoluene. Trinitrotoluene + 2 NADPH + 2 H+ <=> 4-Hydroxylamino-2,6-dinitrotoluene + 2 NADP+ + H2O (R08014, EC 1.-.-.-). Catalysed by nitroreductase / dihydropteridine reductase: nfsB (JGUZn3_04060); N-ethylmaleimide reductase: nemA_1 (JGUZn3_04710), nemA_2 (JGUZn3_21790).
* Trinitrotoluene <=> 4-Hydroxylamino-2,6-dinitrotoluene. Trinitrotoluene + 2 NADH + 2 H+ <=> 4-Hydroxylamino-2,6-dinitrotoluene + 2 NAD+ + H2O (R08017, EC 1.-.-.-). Catalysed by nitroreductase / dihydropteridine reductase: nfsB; N-ethylmaleimide reductase: nemA_1, nemA_2.
* Trinitrotoluene <=> 2-Hydroxylamino-4,6-dinitrotoluene. Trinitrotoluene + 2 NADH + 2 H+ <=> 2-Hydroxylamino-4,6-dinitrotoluene + 2 NAD+ + H2O (R08042, EC 1.-.-.-). Catalysed by nitroreductase / dihydropteridine reductase: nfsB; N-ethylmaleimide reductase: nemA_1, nemA_2.
* 5-Fluoromuconolactone <=> 2-Maleylacetate. 5-Fluoromuconolactone + H2O <=> 2-Maleylacetate + Hydrofluoric acid (R08120, EC 3.1.1.45). Catalysed by carboxymethylenebutenolidase: clcD_1, clcD_2.
* 4-Fluoromuconolactone <=> 2-Maleylacetate. 4-Fluoromuconolactone + H2O <=> 2-Maleylacetate + Hydrofluoric acid (R08121, EC 3.1.1.45). Catalysed by carboxymethylenebutenolidase: clcD_1, clcD_2.
* 2,3,5-Trichlorodienelactone <=> 2,3,5-Trichloromaleylacetate. 2,3,5-Trichlorodienelactone + H2O <=> 2,3,5-Trichloromaleylacetate (R09136, EC 3.1.1.45). Catalysed by carboxymethylenebutenolidase: clcD_1, clcD_2.
* 3-Chloro-2-methyldienelactone <=> 3-Chloro-2-methylmaleylacetate. 3-Chloro-2-methyldienelactone + H2O <=> 3-Chloro-2-methylmaleylacetate (R09220, EC 3.1.1.45). Catalysed by carboxymethylenebutenolidase: clcD_1, clcD_2.
* 2-Chloro-5-methyl-cis-dienelactone <=> 2-Chloro-5-methylmaleylacetate. 2-Chloro-5-methyl-cis-dienelactone + H2O <=> 2-Chloro-5-methylmaleylacetate (R09222, EC 3.1.1.45). Catalysed by carboxymethylenebutenolidase: clcD_1, clcD_2.

## Other genes on the map
* fdxE (JGUZn3_09020): Ferredoxin-6 [K04755]

## Modules complete in this genome
* Pentose phosphate pathway (Pentose phosphate cycle) (M00004)
* Pentose phosphate pathway, oxidative phase, glucose-6P => ribulose-5P (M00006)
* Pentose phosphate pathway, non-oxidative phase, fructose-6P => ribose-5P (M00007)
* Assimilatory sulfate reduction, sulfate => H2S (M00176)
* Dissimilatory nitrate reduction, nitrate => ammonia (M00530)
* Phosphate acetyltransferase-acetate kinase pathway, acetyl-CoA => acetate (M00579)

## Related pathways
* Glycolysis / Gluconeogenesis; Citrate cycle (TCA cycle); Pentose phosphate pathway; Fructose and mannose metabolism; Ascorbate and aldarate metabolism; Purine metabolism; Glycine, serine and threonine metabolism; Lysine biosynthesis; Lysine degradation; Tyrosine metabolism; Phenylalanine metabolism; Chlorocyclohexane and chlorobenzene degradation; Benzoate degradation; Fluorobenzoate degradation; Inositol phosphate metabolism; Pyruvate metabolism; Toluene degradation; Chloroalkane and chloroalkene degradation; Naphthalene degradation; Glyoxylate and dicarboxylate metabolism; Nitrotoluene degradation; Styrene degradation; Methane metabolism; Carbon fixation by Calvin cycle; Other carbon fixation pathways; Vitamin B6 metabolism; Nicotinate and nicotinamide metabolism; Nitrogen metabolism; Sulfur metabolism
